# Monobactam biosynthesis - Actinoplanes sp. NBRC 14428
KEGG pathway actr00261
Organism: Actinoplanes sp. NBRC 14428 (Prokaryotes > Bacteria > Actinomycetota > Actinoplanes)
Genes are placed on KEGG's reference pathway by orthology. The organism may not use every step.
Class: Metabolism > Biosynthesis of other secondary metabolites

Reactions
  L-4-Hydroxyphenylglycine + L-Arginine + L-Serine => Nocardicin G. 5 ATP + 3 L-4-Hydroxyphenylglycine + L-Arginine + L-Serine + H2O <=> 5 AMP + 5 Diphosphate + Nocardicin G + L-4-Hydroxyphenylglycyl-L-arginine (R10880). Catalysed by MbtH protein: Asp14428_74740, Asp14428_16880, Asp14428_17990, Asp14428_21680, mbtH (Asp14428_30360), Asp14428_49180.
  L-Aspartate => 4-Phospho-L-aspartate. ATP + L-Aspartate <=> ADP + 4-Phospho-L-aspartate (R00480, EC 2.7.2.4). Catalysed by aspartate kinase: Asp14428_50540.
  Sulfate => Adenylyl sulfate. ATP + Sulfate <=> Diphosphate + Adenylyl sulfate (R00529, EC 2.7.7.4). Catalysed by sulfate adenylyltransferase subunit 1: Asp14428_54460; sulfate adenylyltransferase subunit 2: Asp14428_54450; sulfate adenylyltransferase: Asp14428_37090.
  Pyruvate + L-Aspartate 4-semialdehyde => (2S,4S)-4-Hydroxy-2,3,4,5-tetrahydrodipicolinate. L-Aspartate 4-semialdehyde + Pyruvate <=> (2S,4S)-4-Hydroxy-2,3,4,5-tetrahydrodipicolinate + H2O (R10147, EC 4.3.3.7). Catalysed by 4-hydroxy-tetrahydrodipicolinate synthase: dapA (Asp14428_06430), dapA2 (Asp14428_62810).
  (2S,4S)-4-Hydroxy-2,3,4,5-tetrahydrodipicolinate => 2,3,4,5-Tetrahydrodipicolinate. 2,3,4,5-Tetrahydrodipicolinate + NAD+ + H2O <=> (2S,4S)-4-Hydroxy-2,3,4,5-tetrahydrodipicolinate + NADH + H+ (R04198, EC 1.17.1.8). Catalysed by 4-hydroxy-tetrahydrodipicolinate reductase: dapB (Asp14428_62760).
  (2S,4S)-4-Hydroxy-2,3,4,5-tetrahydrodipicolinate => 2,3,4,5-Tetrahydrodipicolinate. 2,3,4,5-Tetrahydrodipicolinate + NADP+ + H2O <=> (2S,4S)-4-Hydroxy-2,3,4,5-tetrahydrodipicolinate + NADPH + H+ (R04199, EC 1.17.1.8). Catalysed by 4-hydroxy-tetrahydrodipicolinate reductase: dapB.
  (S)-4-Hydroxymandelate => 4-Hydroxyphenylglyoxylate. (S)-4-Hydroxymandelate + Oxygen <=> 4-Hydroxyphenylglyoxylate + Hydrogen peroxide (R06633, EC 1.1.3.46). Catalysed by 4-hydroxymandelate oxidase: Asp14428_12750, Asp14428_15790.

Other genes on the map
  asd_1 (Asp14428_27040): aspartate-semialdehyde dehydrogenase [K00133; EC 1.2.1.11]
  asd_2 (Asp14428_50550): aspartate-semialdehyde dehydrogenase [K00133; EC 1.2.1.11]
